2015_07_31_model (marichards/methanococcus): Reactions with no subsystem
Organism: an organism or community that the file does not name
33 reactions and 26 genes.

1. R-Tartrate hydro-lyase (rxn00245_c0), EC 4.2.1.32, 4.2.1.81
   Tartrate → H2O + Oxaloacetate  (cytosol)
   Genes: mmp1548 or mmp0130

2. Malonyl-CoA:pyruvate carboxyltransferase (rxn00258_c0), EC 2.1.3.1
   Acetyl-CoA + Oxaloacetate → Pyruvate + Malonyl-CoA  (cytosol)

3. fatty acid synthase (n-C18:0) (rxn09429_c0), EC 2.3.1.85
   3 H + 2 NADPH + Palmitate + Malonyl-CoA → CO2 + CoA + H2O + 2 NADP + Octadecanoate (n-C18:0)  (cytosol)

4. acyl-[acyl-carrier-protein] synthetase  (n-C18:0) (rxn08019_c0), EC 6.2.1.20
   H + ATP + Octadecanoate (n-C18:0) + ACP → PPi + AMP + Octadecanoyl-ACP  (cytosol)

5. C180SN (rxn10954_c0)
   7 CO2 + 8 H2O + 16 NADP + 7 ACP + Octadecanoyl-ACP → 23 H + 16 NADPH + 7 Malonyl-acyl-carrierprotein- + Acetoacetyl-ACP  (cytosol)

6. beta-ketoacyl-ACP synthase (2) (rxn08766_c0), EC 2.3.1.180
   CO2 + CoA + Acetoacetyl-ACP → H + Acetyl-CoA + Malonyl-acyl-carrierprotein-  (cytosol)
   Genes: mmp1211

7. b-ketoacyl synthetase (n-C14:0) (rxn05744_c0), EC 2.3.1.41
   17 H + Acetyl-CoA + 12 NADPH + 6 Malonyl-CoA → 6 CO2 + 7 CoA + 5 H2O + 12 NADP + Myristic_acid  (cytosol)

8. fatty acid synthase (n-C16:0) (rxn09433_c0), EC 2.3.1.85
   3 H + 2 NADPH + Myristic_acid + Malonyl-CoA → CO2 + CoA + H2O + 2 NADP + Palmitate  (cytosol)

9. Citramalate_synthase (rxn05109_c0), EC 2.3.3.-, 2.3.1.182
   Acetyl-CoA + H2O + Pyruvate → H + CoA + Citramalate  (cytosol)
   Genes: mmp1018

10. (R)-2-Methylmalate hydro-lyase (rxn02749_c0), EC 4.2.1.35
   Citramalate ⇌ H2O + Citraconate  (cytosol)
   Genes: mmp1149

11. Isopropylmalate_isomerase (rxn02751_c0)
   2 H + H2O + Citraconate ⇌ H2 + D-erythro-3-methylmalate  (cytosol)
   Genes: mmp1480

12. Methylmalate_dehydrogenase (rxn00735_c0), EC 1.1.1.85
   NAD + H2 + D-erythro-3-methylmalate ⇌ 2 H + CO2 + NADH + 2-Oxobutyrate  (cytosol)
   Genes: mmp0539

13. 2-aceto-2-hydroxybutanoate synthase (rxn08043_c0), EC 4.1.3.18
   H + Pyruvate + 2-Oxobutyrate → CO2 + 2-Aceto-2-hydroxybutanoate  (cytosol)
   Genes: mmp0650 or mmp0651

14. ketol-acid reductoisomerase (2-Acetolactate) (rxn08764_c0), EC 1.1.1.86
   H + NADPH + 2-Aceto-2-hydroxybutanoate ⇌ NADP + 2_3-Dihydroxy-3-methylvalerate  (cytosol)
   Genes: mmp0654

15. Carbon monoxide dehydrogenase (CODH)
   3 H + CO2 + Reducedferredoxin ⇌ H2O + Oxidizedferredoxin + 0.5 H2 + CO  (cytosol)
   Genes: mmp0979 and mmp0980 and mmp0981 and mmp0982 and mmp0983 and mmp0984 and mmp0985

16. Acetyl-CoA synthase (ACS), EC 6.2.1.1
   CoA + 5-Methyl-H4MPT + 0.5 H2 + CO ⇌ H + Acetyl-CoA + H4MPT  (cytosol)
   Genes: mmp0979 and mmp0980 and mmp0981 and mmp0982 and mmp0983 and mmp0984 and mmp0985

17. Dihydromethanopterin reductase (rxn02430_c0), EC 1.5.1.47
   H + NADPH + 7,8-Dihydromethanopterin ⇌ NADP + H4MPT  (cytosol)

18. isochorismate:2-oxoglutarate:cyclodienyltransferase(decarboxylating, (rxn04675_c0), EC 2.5.1.64, 4.1.1.71, 4.1.3.-
   CO2 + Pyruvate + SHCHC → H + 2-Oxoglutarate + Isochorismate  (cytosol)

19. dTDP-4-amino-4,6-dideoxy-D-glucose:2-oxoglutarate aminotransferase (rxn01999_c0), EC 2.6.1.33
   2-Oxoglutarate + dTDP-4-amino-4_6-dideoxy-D-glucose ⇌ L-Glutamate + dTDP-4-oxo-6-deoxy-D-glucose  (cytosol)
   Genes: mmp0351

20. LL-2,6-diaminoheptanedioate:2-Oxoglutarate aminotransferase (rxn07741_c0), EC 4.2.1.-
   H + H2O + L-Glutamate + tetrahydrodipicolinate ⇌ 2-Oxoglutarate + LL-2_6-Diaminopimelate  (cytosol)
   Genes: mmp1527

21. (S)-Malate:NADP+ oxidoreductase (rxn00249_c0), EC 1.1.1.82
   H + NADPH + Oxaloacetate → NADP + L-Malate  (cytosol)
   Genes: mmp0645

22. 2-Oxo-4-methyl-3-carboxypentanoate decarboxylation (rxn01208_c0)
   H + 2-isopropyl-3-oxosuccinate → CO2 + 4MOP  (cytosol)

23. Hexaprenyl-pyrophosphate-synthase (rxn13477_c0), EC 2.5.1.83
   3 PPi + all-trans-Hexaprenyl_diphosphate → 3 Isopentenyldiphosphate + Farnesyldiphosphate  (cytosol)

24. (S)-3-methyl-2-oxopentanoate:NAD+ 2-oxidoreductase (rxn02269_c0), EC 1.2.1.25
   CoA + NAD + 3MOP → CO2 + NADH + 2-Methylbutyryl-CoA  (cytosol)
   Genes: mmp1259

25. ATP:nucleoside-phosphate phosphotransferase (rxn00119_c0), EC 2.7.4.4, 2.7.4.14, 2.7.4.22, 2.7.4.-
   ATP + UMP → ADP + UDP  (cytosol)
   Genes: mmp0385

26. 5'-Inosinate phosphoribohydrolase (rxn00833_c0), EC 3.2.2.12
   ribose-5-phosphate + HYXN → H2O + IMP  (cytosol)

27. 2,3-diketo-5-methylthio-1-phosphopentane degradation reaction (rxn08349_c0)
   3 H2O + 2 NAD + 2_3-diketo5-methylthio-1-phosphopentane → 5 H + Phosphate + Formate + 2 NADH + 4-methylthio_2-oxobutyrate  (cytosol)

28. rxn05023 (rxn05023_c0), EC 3.1.2.-
   H2O + 1_4-Dihydroxy-2-naphthoyl-CoA → H + CoA + 1-4-Dihydroxy-2-naphthoate  (cytosol)

29. acetyl-phosphate ammonia:thioredoxin disulfide (rxn11676_c0), EC 1.21.4.2
   2 H + Reduced thioredoxin + Phosphate + Glycine → Oxidized thioredoxin + H2O + NH3 + Acetylphosphate  (cytosol)

30. L-Serine hydro-lyase (adding homocysteine) (rxn05909_c0), EC 4.2.1.22
   H2S + L-Serine → H2O + L-Cysteine  (cytosol)

31. Thiol:fumarate reductase (Tfr)
   Fumarate + CoM + HTP → Succinate + CoM-S-S-CoB  (cytosol)
   Genes: mmp1277 and mmp1067

32. F420:NADP oxidoreductase (FNO)
   NADP + Reduced_coenzyme_F420 ⇌ H + NADPH + Coenzyme_F420  (cytosol)
   Genes: mmp1550

33. UDP-N-acetyl-D-mannosamine:NAD+ 1-oxidoreductase (rxn02377_c0), EC 1.1.1.-
   H2O + 2 NAD + UDP-N-acetyl-D-mannosamine ⇌ 3 H + 2 NADH + UDP-N-acetyl-D-mannosaminouronate  (cytosol)
   Genes: mmp0706